KBase model GCF_000758685.1: Glycerolipid metabolism
Organism: Paenibacillus stellifer
4 reactions and 6 genes.
The model file names no subsystems; reactions are grouped by the subsystem or pathway that their identifiers have in BiGG, VMH, KEGG or MetaCyc, so a group may be only a fragment of its pathway.

- NAD + Glycerol <=> NADH + H+ + Glycerone in the cytosol. glycerol:NAD+ 2-oxidoreductase (EC 1.1.1.6), encoded by PSTEL_RS08430 and PSTEL_RS23635.
- ATP + Glycerol <=> ADP + H+ + Glycerol-3-phosphate in the cytosol. ATP:glycerol 3-phosphotransferase (EC 2.7.1.30), encoded by PSTEL_RS16975.
- NAD + Glycerol <=> NADH + H+ + D-Glyceraldehyde in the cytosol. Glycerol:NAD+ oxidoreductase (EC 1.1.1.-, 1.1.1.1, 1.1.1.21), encoded by PSTEL_RS17690 and PSTEL_RS07710.
- H2O + NAD + D-Glyceraldehyde => NADH + 2 H+ + Glycerate in the cytosol. D-Glyceraldehyde:NAD+ oxidoreductase (EC 1.2.1.3), encoded by PSTEL_RS04970.